One subsystem of AGORA 1.03 Prevotella conceptionensis 9403948, a genome-scale metabolic model of Prevotella conceptionensis 9403948: 3 reactions and 2 genes.

reaction | equation | compartment | EC | gene rule | PMID
anthranilate synthase | chorismate + L-glutamine → anthranilate + L-glutamate(1-) + proton + pyruvate | cytosol | 4.1.3.27 | unknown gene and g.25401.CDS.2565 | -
anthranilate synthase 2 | chorismate + Ammonium → anthranilate + Water + proton + pyruvate | cytosol | 4.1.3.27 | unknown gene and g.25401.CDS.2565 | -
phosphoribosylanthranilate isomerase | N-(5-Phospho-D-ribosyl)anthranilate ⇌ 1-(2-Carboxyphenylamino)-1-deoxy-D-ribulose 5-phosphate | cytosol | 5.3.1.24 | g.25401.CDS.2398 | -

Genes: g.25401.CDS.2565, g.25401.CDS.2398

Subsystem: Tryptophan metabolism